One subsystem of SRR9206137.asm1 (Gibbons-Lab/2021_microbiome_course_data), a genome-scale metabolic model of an organism or community that the file does not name: 3 reactions and 1 gene.
The model file names no subsystems; reactions are grouped by the subsystem or pathway that their identifiers have in BiGG, VMH, KEGG or MetaCyc, so a group may be only a fragment of its pathway.

1. Mannase
   H2O + Mannotetraose -> D-Mannose + Mannotriose (beta-1,4)  (cytosol)
   Genes: k141_32_8

2. Mannase
   H2O + Mannotriose (beta-1,4) -> D-Mannose + Mannobiose (beta-1,4)  (cytosol)
   Genes: k141_32_8

3. Mannase
   H2O + Mannobiose (beta-1,4) -> 2 D-Mannose  (cytosol)
   Genes: k141_32_8

Subsystem: Mannan Metabolism